GCF_964063415.1_Latilactobacillus_sakei_J33_protein_gapfilled_noO2_appliedMedium (Shinzen31/models_gapfilled): Alanine, aspartate and glutamate metabolism
Organism: an organism or community that the file does not name
10 reactions and 10 genes.
The model file names no subsystems; reactions are grouped by the subsystem or pathway that their identifiers have in BiGG, VMH, KEGG or MetaCyc, so a group may be only a fragment of its pathway.

- 2-Oxosuccinamate + H2O ⇌ Oxaloacetate + NH3 in the cytosol. 2-Oxosuccinamate amidohydrolase (EC 3.5.1.-, 3.5.1.3), no gene assigned.
- 2-Oxoglutarate + L-Aspartate ⇌ L-Glutamate + Oxaloacetate in the cytosol. L-Aspartate:2-oxoglutarate aminotransferase (EC 2.6.1.1), encoded by WP_016264647.1.
- D-fructose-6-phosphate + L-Glutamine ⇌ L-Glutamate + D-Glucosamine phosphate in the cytosol. L-glutamine:D-fructose-6-phosphate isomerase (deaminating) (EC 2.6.1.16), encoded by WP_016265416.1.
- ATP + NH3 + L-Glutamate → ADP + Phosphate + L-Glutamine + H+ in the cytosol. L-Glutamate:ammonia ligase (ADP-forming) (EC 6.3.1.2), encoded by WP_016265390.1.
- H2O + L-Glutamine → L-Glutamate + NH3 in the cytosol. L-Glutamine amidohydrolase (EC 3.5.1.2, 3.5.1.38, 6.3.5.4), encoded by WP_011374656.1 or WP_016265111.1.
- H2O + ATP + L-Aspartate + L-Glutamine → PPi + AMP + L-Glutamate + 2 H+ + L-Asparagine in the cytosol. L-aspartate:L-glutamine amido-ligase (AMP-forming) (EC 6.3.5.4), encoded by WP_251950909.1.
- H2O + L-Asparagine → NH3 + L-Aspartate in the cytosol. L-Asparagine amidohydrolase (EC 3.5.1.1, 3.5.1.38), encoded by WP_011374056.1.
- L-Aspartate ⇌ D-Aspartate in the cytosol. aspartate racemase (EC 5.1.1.13), encoded by WP_016264381.1.
- L-Aspartate + H+ → CO2 + L-Alanine in the cytosol. L-aspartate 4-carboxy-lyase (L-alanine-forming) (EC 4.1.1.12), encoded by WP_016264593.1.
- H2O + 2 ATP + CO2 + NH3 → 2 ADP + Phosphate + 3 H+ + Carbamoylphosphate in the cytosol. Carbon-dioxide:ammonia ligase (ADP-forming,carbamate-phosphorylating) (EC 6.3.4.16, 6.3.4.16-), encoded by WP_011375321.1.

Genes: WP_011374656.1, WP_016265111.1, WP_016264381.1, WP_011374056.1, WP_016265416.1, WP_016264593.1, WP_016264647.1, WP_011375321.1, WP_251950909.1, WP_016265390.1